One subsystem of Path2Models BMID000000140912, a genome-scale metabolic model of Dictyoglomus thermophilum (strain ATCC 35947 / DSM 3960 / H-6-12): 1 reaction and 4 genes.
The model assigns no subsystems; reactions are grouped by the KEGG pathway of their KEGG reaction, so a group may be only a fragment of its pathway. Arrows are two-way because the pipeline did not curate directions.

reaction | equation | compartment | EC | gene rule | PMID
Acetyl-CoA:carbon-dioxide ligase (ADP-forming) | H(+) + malonyl-CoA(5-) + ADP + phosphate <-> acetyl-CoA(4-) + ATP + bicarbonate | intracellular | 6.4.1.2 | DICTH_0896 or DICTH_0897 or DICTH_1281 or DICTH_1282 | -

Subsystem: Tetracycline biosynthesis